Staphylococcus aureus subsp. aureus str. Newman SEED model (ModelSEED/ProjectNotebooks): Serine Biosynthesis
Organism: Staphylococcus aureus subsp. aureus str. Newman
3 reactions and 3 genes.

1. 3-Phospho-D-glycerate:NAD+ 2-oxidoreductase, EC 1.1.1.95
   NAD + 3-Phosphoglycerate <-> NADH + H+ + 3-Phosphonooxypyruvate  (cytosol)
   Genes: peg.1568

2. 3-Phosphoserine:2-oxoglutarate aminotransferase, EC 2.6.1.52
   2-Oxoglutarate + phosphoserine <-> L-Glutamate + 3-Phosphonooxypyruvate  (cytosol)
   Genes: peg.1567

3. L-O-Phosphoserine phosphohydrolase, EC 3.1.3.3
   H2O + phosphoserine -> Phosphate + L-Serine + H+  (cytosol)
   Genes: peg.1569

Genes: peg.1568, peg.1567, peg.1569